Carbon fixation in photosynthetic organisms in Propionibacterium acnes (strain KPA171202 / DSM 16379)
Subsystem of Path2Models BMID000000141310, a genome-scale metabolic model of Propionibacterium acnes (strain KPA171202 / DSM 16379). It holds 19 reactions and 35 genes.
The model assigns no subsystems; reactions are grouped by the KEGG pathway of their KEGG reaction, so a group may be only a fragment of its pathway. Arrows are two-way because the pipeline did not curate directions.

reaction | equation | compartment | EC | gene rule | PMID
MNXR2184_i: D-fructose-1,6-bisphosphate D-glyceraldehyde-3-phosphate-lyase (glycerone-phosphate-forming) | D-fructofuranose 1,6-bisphosphate(4-) ⇌ D-glyceraldehyde 3-phosphate + glycerone phosphate | intracellular | 4.1.2.13 | PPA2011 or PPA2024 or MetaCyc_GHO9_2139_MONOMER or MetaCyc_GHO9_2024_MONOMER or MetaCyc_GHO9_2036_MONOMER | -
MNXR2549_i: D-glyceraldehyde-3-phosphate:NAD+ oxidoreductase (phosphorylating) | H(+) + NADH(2-) + 3-phosphonato-D-glyceroyl phosphate(4-) ⇌ D-glyceraldehyde 3-phosphate + NAD(+) + phosphate | intracellular | 1.2.1.12, 1.2.1.13, 1.2.1.59 | PPA0816 or MetaCyc_GHO9_826_MONOMER | -
MNXR5115_i: D-glyceraldehyde-3-phosphate aldose-ketose-isomerase | glycerone phosphate ⇌ D-glyceraldehyde 3-phosphate | intracellular | 5.3.1.1 | PPA0818 or MetaCyc_GHO9_828_MONOMER | -
MNXR56324_i: Sedoheptulose-7-phosphate:D-glyceraldehyde-3-phosphate glycolaldehyde transferase | sedoheptulose 7-phosphate(2-) + D-glyceraldehyde 3-phosphate ⇌ D-xylulose 5-phosphate(2-) + D-ribose 5-phosphate | intracellular | 2.2.1.1 | PPA2318 or MetaCyc_GHO9_2328_MONOMER | -
MNXR55894_i: D-ribose-5-phosphate aldose-ketose-isomerase | D-ribulose 5-phosphate(2-) ⇌ D-ribose 5-phosphate | intracellular | 5.3.1.20, 5.3.1.6 | PPA1624 or PPA2324 or MetaCyc_GHO9_1641_MONOMER or MetaCyc_GHO9_2334_MONOMER | -
MNXR4653_i: D-Ribulose-5-phosphate 3-epimerase | D-xylulose 5-phosphate(2-) ⇌ D-ribulose 5-phosphate(2-) | intracellular | 5.1.3.1 | PPA1199 or MetaCyc_GHO9_1212_MONOMER | -
MNXR35646_i: D-Fructose 6-phosphate:D-glyceraldehyde-3-phosphate glycolaldehyde transferase | D-xylulose 5-phosphate(2-) + D-erythrose 4-phosphate(2-) ⇌ D-glyceraldehyde 3-phosphate + beta-D-fructofuranose 6-phosphate(2-) | intracellular | 2.2.1.1 | PPA2318 or MetaCyc_GHO9_2328_MONOMER | -
MNXR2550_i: D-glyceraldehyde-3-phosphate:NADP+ oxidoreductase (phosphorylating) | H(+) + 3-phosphonato-D-glyceroyl phosphate(4-) + NADPH ⇌ NADP(+) + D-glyceraldehyde 3-phosphate + phosphate | intracellular | 1.2.1.13, 1.2.1.59 | PPA0816 | -
MNXR3468_i: (S)-malate:NADP+ oxidoreductase | H(+) + oxaloacetate + NADPH ⇌ NADP(+) + (S)-malate | intracellular | 1.1.1.299, 1.1.1.82 | PPA1740 | -
MNXR3464_i: (S)-malate:NAD+ oxidoreductase | H(+) + NADH(2-) + oxaloacetate ⇌ NAD(+) + (S)-malate | intracellular | 1.1.1.299, 1.1.1.37, 1.1.1.38 | PPA1740 or MetaCyc_GHO9_1758_MONOMER | -
MNXR3470_i: (S)-malate:NAD+ oxidoreductase (decarboxylating) | NAD(+) + (S)-malate ⇌ NADH(2-) + CO(2) + pyruvate | intracellular | 1.1.1.38, 1.1.1.39, 1.1.1.40, 4.1.1.3 | PPA0313 or PPA0888 or MetaCyc_GHO9_313_MONOMER or MetaCyc_GHO9_899_MONOMER | -
MNXR3471_i: (S)-Malate:NADP+ oxidoreductase(oxaloacetate-decarboxylating) | CO(2) + pyruvate + NADPH ⇌ NADP(+) + (S)-malate | intracellular | 1.1.1.38, 1.1.1.39, 1.1.1.40, 4.1.1.3 | MetaCyc_GHO9_899_MONOMER | -
MNXR4383_i: ATP:oxaloacetate carboxy-lyase (transphosphorylating;phosphoenolpyruvate-forming) | CO(2) + ADP + phosphoenolpyruvate ⇌ ATP + oxaloacetate | intracellular | 4.1.1.49 | - | -
MNXR32641_i: L-Aspartate:2-oxoglutarate aminotransferase | oxaloacetate + L-glutamate ⇌ 2-oxoglutarate + L-aspartate(1-) | intracellular | 2.6.1.1 | MetaCyc_GHO9_134_MONOMER or MetaCyc_GHO9_1905_MONOMER | -
MNXR32635_i: L-Alanine:2-oxoglutarate aminotransferase | pyruvate + L-glutamate ⇌ 2-oxoglutarate + L-alanine zwitterion | intracellular | 2.6.1.2 | PPA2268 or PPA2274 | -
MNXR4389_i: ATP:pyruvate,phosphate phosphotransferase | pyruvate + ATP + phosphate ⇌ H(+) + diphosphate(3-) + AMP + phosphoenolpyruvate | intracellular | 2.7.9.1 | PPA2048 or MetaCyc_GHO9_2059_MONOMER | -
MNXR39683_i: D-Fructose-1,6-bisphosphate 1-phosphohydrolase | H2O + D-fructofuranose 1,6-bisphosphate(4-) ⇌ beta-D-fructofuranose 6-phosphate(2-) + phosphate | intracellular | 3.1.3.11 | PPA0090 or PPA0143 or PPA2267 or MetaCyc_GHO9_215_MONOMER | -
MNXR2186_i: Sedoheptulose 1,7-bisphosphate D-glyceraldehyde-3-phosphate-lyase | D-erythrose 4-phosphate(2-) + glycerone phosphate ⇌ sedoheptulose 1,7-bisphosphate(4-) | intracellular | 4.1.2.-, 4.1.2.13 | PPA2011 or PPA2024 | -
MNXR4189_i: ATP:3-phospho-D-glycerate 1-phosphotransferase | 3-phosphonato-D-glyceroyl phosphate(4-) + ADP ⇌ 3-phospho-D-glycerate + ATP | intracellular | 2.7.2.3 | PPA0817 or MetaCyc_GHO9_827_MONOMER | -